# Biosynthesis of cofactors - Pistacia vera (pistachio) (part 1 of 2)
KEGG pathway pvy01240
Organism: Pistacia vera (pistachio) (Eukaryotes > Plants > Eudicots > Sumac family)
Genes are placed on KEGG's reference pathway by orthology. The organism may not use every step.
Class: Pathway map

## Heme biosynthesis, plants and bacteria, glutamate => heme (module M00121, complete in this genome)
(1) L-Glutamate => L-Glutamyl-tRNA(Glu). tRNA(Glu) + L-Glutamate + ATP <=> L-Glutamyl-tRNA(Glu) + Diphosphate + AMP (R05578, EC 6.1.1.17). Catalysed by glutamyl-tRNA synthetase: 116125835, 116144815.
(2) L-Glutamyl-tRNA(Glu) => (S)-4-Amino-5-oxopentanoate. L-Glutamyl-tRNA(Glu) + NADPH + H+ <=> (S)-4-Amino-5-oxopentanoate + tRNA(Glu) + NADP+ (R04109, EC 1.2.1.70). Catalysed by glutamyl-tRNA reductase: 116137683.
(3) (S)-4-Amino-5-oxopentanoate => 5-Aminolevulinate. 5-Aminolevulinate <=> (S)-4-Amino-5-oxopentanoate (R02272, EC 5.4.3.8). Catalysed by glutamate-1-semialdehyde 2,1-aminomutase: 116135750.
(4) 5-Aminolevulinate => Porphobilinogen. 2 5-Aminolevulinate <=> Porphobilinogen + 2 H2O (R00036, EC 4.2.1.24). Catalysed by porphobilinogen synthase: 116131601.
(5) Porphobilinogen => Hydroxymethylbilane. 4 Porphobilinogen + H2O <=> Hydroxymethylbilane + 4 Ammonia (R00084, EC 2.5.1.61). Catalysed by hydroxymethylbilane synthase: 116130802.
(6) Hydroxymethylbilane => Uroporphyrinogen III. Hydroxymethylbilane <=> Uroporphyrinogen III + H2O (R03165, EC 4.2.1.75). Catalysed by uroporphyrinogen-III synthase: 116131917, 116131971.
(7) Uroporphyrinogen III => Coproporphyrinogen III. Uroporphyrinogen III <=> Coproporphyrinogen III + 4 CO2 (R03197, EC 4.1.1.37). Catalysed by uroporphyrinogen decarboxylase: 116109283, 116129680.
(8) Coproporphyrinogen III => Protoporphyrinogen IX. Coproporphyrinogen III + Oxygen <=> Protoporphyrinogen IX + 2 CO2 + 2 H2O (R03220, EC 1.3.3.3). Catalysed by coproporphyrinogen III oxidase: 116145631.
(9) Protoporphyrinogen IX => Protoporphyrin. Protoporphyrinogen IX + 3 Oxygen <=> Protoporphyrin + 3 Hydrogen peroxide (R03222, EC 1.3.3.4). Catalysed by protoporphyrinogen/coproporphyrinogen III oxidase: 116140647, 116143289.
(10) Protoporphyrin => Heme. Protoporphyrin + Fe2+ <=> Heme + 2 H+ (R00310, EC 4.98.1.1). Catalysed by protoporphyrin/coproporphyrin ferrochelatase: 116123290, 116129811, 116135109, 116143966.

## Phylloquinone biosynthesis, chorismate (+ phytyl-PP) => phylloquinol (module M00932, complete in this genome)
(1) Chorismate <=> Isochorismate (R01717, EC 5.4.4.2). Catalysed by menaquinone-specific isochorismate synthase: 116110251; isochorismate synthase / 2-succinyl-5-enolpyruvyl-6-hydroxy-3-cyclohexene-1-carboxylate synthase / 2-succinyl-6-hydroxy-2,4-cyclohexadiene-1-carboxylate synthase / o-succinylbenzoate synthase: 116119521.
(2) Isochorismate => 2-Succinyl-5-enolpyruvyl-6-hydroxy-3-cyclohexene-1-carboxylate. Isochorismate + 2-Oxoglutarate <=> 2-Succinyl-5-enolpyruvyl-6-hydroxy-3-cyclohexene-1-carboxylate + CO2 (R08165, EC 2.2.1.9). Catalysed by isochorismate synthase / 2-succinyl-5-enolpyruvyl-6-hydroxy-3-cyclohexene-1-carboxylate synthase / 2-succinyl-6-hydroxy-2,4-cyclohexadiene-1-carboxylate synthase / o-succinylbenzoate synthase: 116119521.
(3) 2-Succinyl-5-enolpyruvyl-6-hydroxy-3-cyclohexene-1-carboxylate => (1R,6R)-6-Hydroxy-2-succinylcyclohexa-2,4-diene-1-carboxylate. 2-Succinyl-5-enolpyruvyl-6-hydroxy-3-cyclohexene-1-carboxylate <=> (1R,6R)-6-Hydroxy-2-succinylcyclohexa-2,4-diene-1-carboxylate + Pyruvate (R08166, EC 4.2.99.20). Catalysed by isochorismate synthase / 2-succinyl-5-enolpyruvyl-6-hydroxy-3-cyclohexene-1-carboxylate synthase / 2-succinyl-6-hydroxy-2,4-cyclohexadiene-1-carboxylate synthase / o-succinylbenzoate synthase: 116119521.
(4) (1R,6R)-6-Hydroxy-2-succinylcyclohexa-2,4-diene-1-carboxylate => 2-Succinylbenzoate. 2-Succinylbenzoate + H2O <=> (1R,6R)-6-Hydroxy-2-succinylcyclohexa-2,4-diene-1-carboxylate (R04031, EC 4.2.1.113). Catalysed by isochorismate synthase / 2-succinyl-5-enolpyruvyl-6-hydroxy-3-cyclohexene-1-carboxylate synthase / 2-succinyl-6-hydroxy-2,4-cyclohexadiene-1-carboxylate synthase / o-succinylbenzoate synthase: 116119521.
(5) 2-Succinylbenzoate => 2-Succinylbenzoyl-CoA. ATP + 2-Succinylbenzoate + CoA <=> AMP + Diphosphate + 2-Succinylbenzoyl-CoA (R04030, EC 6.2.1.26). Catalysed by o-succinylbenzoate---CoA ligase: 116118540, 116118605.
(6) 2-Succinylbenzoyl-CoA => 1,4-Dihydroxy-2-naphthoyl-CoA. 2-Succinylbenzoyl-CoA <=> 1,4-Dihydroxy-2-naphthoyl-CoA + H2O (R07263, EC 4.1.3.36). Catalysed by naphthoate synthase: 116118368, 116135462.
(7) 1,4-Dihydroxy-2-naphthoyl-CoA => 1,4-Dihydroxy-2-naphthoate. 1,4-Dihydroxy-2-naphthoyl-CoA + H2O <=> 1,4-Dihydroxy-2-naphthoate + CoA (R07262, EC 3.1.2.28). Catalysed by 1,4-dihydroxy-2-naphthoyl-CoA hydrolase: 116144484, 116144503.
(8) 1,4-Dihydroxy-2-naphthoate => 2-Carboxy-1,4-naphthoquinone. Reaction R12254. No gene is listed for this step.
(9) 2-Carboxy-1,4-naphthoquinone + Phytyl diphosphate => 2-Phytyl-1,4-naphthoquinone. Phytyl diphosphate + 2-Carboxy-1,4-naphthoquinone <=> 2-Phytyl-1,4-naphthoquinone + Diphosphate + CO2 (R12255, EC 2.5.1.130). Catalysed by 2-carboxy-1,4-naphthoquinone phytyltransferase: 116113571, 116117488.
(10) 2-Phytyl-1,4-naphthoquinone => Demethylphylloquinol. 2-Phytyl-1,4-naphthoquinone + NADPH + H+ <=> Demethylphylloquinol + NADP+ (R11061, EC 1.6.5.12). Catalysed by demethylphylloquinone reductase: 116105075, 116106474.
(11) Demethylphylloquinol => Phylloquinol. Demethylphylloquinol + S-Adenosyl-L-methionine <=> Phylloquinol + S-Adenosyl-L-homocysteine (R04994, EC 2.1.1.329). Catalysed by demethylphylloquinol methyltransferase: 116108078, 116135475.

## Riboflavin biosynthesis, plants and bacteria, GTP => riboflavin/FMN/FAD (module M00125, complete in this genome)
(1) GTP => 2,5-Diamino-6-(5-phospho-D-ribosylamino)pyrimidin-4(3H)-one. GTP + 4 H2O <=> Formate + 2,5-Diamino-6-(5-phospho-D-ribosylamino)pyrimidin-4(3H)-one + 2 Orthophosphate (R00425, EC 3.5.4.25). Catalysed by 3,4-dihydroxy 2-butanone 4-phosphate synthase / GTP cyclohydrolase II: 116105262, 116105287, 116114208, 116145355.
(2) 2,5-Diamino-6-(5-phospho-D-ribosylamino)pyrimidin-4(3H)-one => 5-Amino-6-(5'-phosphoribosylamino)uracil. 2,5-Diamino-6-(5-phospho-D-ribosylamino)pyrimidin-4(3H)-one + H2O <=> 5-Amino-6-(5'-phosphoribosylamino)uracil + Ammonia (R03459, EC 3.5.4.26). Catalysed by diaminohydroxyphosphoribosylaminopyrimidine deaminase / 5-amino-6-(5-phosphoribosylamino)uracil reductase: 116107783, 116119051, 116142621.
(3) 5-Amino-6-(5'-phosphoribosylamino)uracil => 5-Amino-6-(5'-phospho-D-ribitylamino)uracil. 5-Amino-6-(5'-phospho-D-ribitylamino)uracil + NADP+ <=> 5-Amino-6-(5'-phosphoribosylamino)uracil + NADPH + H+ (R03458, EC 1.1.1.193). Catalysed by diaminohydroxyphosphoribosylaminopyrimidine deaminase / 5-amino-6-(5-phosphoribosylamino)uracil reductase: 116107783, 116119051, 116142621.
(4) 5-Amino-6-(5'-phospho-D-ribitylamino)uracil => 5-Amino-6-(1-D-ribitylamino)uracil. 5-Amino-6-(5'-phospho-D-ribitylamino)uracil + H2O <=> 5-Amino-6-(1-D-ribitylamino)uracil + Orthophosphate (R07280, EC 3.1.3.104). Catalysed by FMN hydrolase / 5-amino-6-(5-phospho-D-ribitylamino)uracil phosphatase: 116107646, 116107678, 116107679; 5-amino-6-(5-phospho-D-ribitylamino)uracil phosphatase: 116136968.
(5) New starting compound: D-Ribulose 5-phosphate => L-3,4-Dihydroxybutan-2-one 4-phosphate. D-Ribulose 5-phosphate <=> L-3,4-Dihydroxybutan-2-one 4-phosphate + Formate (R07281, EC 4.1.99.12). Catalysed by 3,4-dihydroxy 2-butanone 4-phosphate synthase / GTP cyclohydrolase II: 116105262, 116105287, 116114208, 116145355.
(6) 5-Amino-6-(1-D-ribitylamino)uracil + L-3,4-Dihydroxybutan-2-one 4-phosphate => 6,7-Dimethyl-8-(D-ribityl)lumazine. 5-Amino-6-(1-D-ribitylamino)uracil + L-3,4-Dihydroxybutan-2-one 4-phosphate <=> 6,7-Dimethyl-8-(D-ribityl)lumazine + 2 H2O + Orthophosphate (R04457, EC 2.5.1.78). Catalysed by 6,7-dimethyl-8-ribityllumazine synthase: 116131964.
(7) 6,7-Dimethyl-8-(D-ribityl)lumazine => Riboflavin. 2 6,7-Dimethyl-8-(D-ribityl)lumazine <=> Riboflavin + 5-Amino-6-(1-D-ribitylamino)uracil (R00066, EC 2.5.1.9). Catalysed by riboflavin synthase: 116111356.
(8) Riboflavin => FMN. ATP + Riboflavin <=> ADP + FMN (R00549, EC 2.7.1.26). Catalysed by riboflavin kinase / FMN hydrolase: 116135200.
(9) FMN => FAD. ATP + FMN <=> Diphosphate + FAD (R00161, EC 2.7.7.2). Catalysed by FAD synthetase: 116133332.

## Ascorbate biosynthesis, plants, fructose-6P => ascorbate (module M00114, complete in this genome)
(1) D-Fructose 6-phosphate => D-Mannose 6-phosphate. D-Mannose 6-phosphate <=> D-Fructose 6-phosphate (R00772, EC 5.3.1.8). Catalysed by mannose-6-phosphate isomerase: 116105985, 116139111.
(2) D-Mannose 6-phosphate <=> D-Mannose 1-phosphate (R01818, EC 5.4.2.8). Catalysed by phosphomannomutase: 116118195.
(3) D-Mannose 1-phosphate => GDP-mannose. GTP + D-Mannose 1-phosphate <=> Diphosphate + GDP-mannose (R00885, EC 2.7.7.13). Catalysed by mannose-1-phosphate guanylyltransferase: 116108811, 116114981, 116132472, 116143339.
(4) GDP-mannose <=> GDP-L-galactose (R00889, EC 5.1.3.18). Catalysed by GDP-D-mannose 3', 5'-epimerase: 116127273, 116131114.
(5) GDP-L-galactose => beta-L-Galactose 1-phosphate. GDP-L-galactose + D-Mannose 1-phosphate <=> beta-L-Galactose 1-phosphate + GDP-mannose (R07678, EC 2.7.7.69). Catalysed by GDP-L-galactose phosphorylase: 116107393, 116117924, 116140860, 116145226.
(6) beta-L-Galactose 1-phosphate => L-Galactose. beta-L-Galactose 1-phosphate + H2O <=> L-Galactose + Orthophosphate (R07674, EC 3.1.3.93). Catalysed by inositol-phosphate phosphatase / L-galactose 1-phosphate phosphatase: 116115806.
(7) L-Galactose => L-Galactono-1,4-lactone. L-Galactose + NAD+ <=> L-Galactono-1,4-lactone + NADH + H+ (R07675, EC 1.1.1.316). Catalysed by L-galactose dehydrogenase: 116135288.
(8) L-Galactono-1,4-lactone => Ascorbate. L-Galactono-1,4-lactone + 2 Ferricytochrome c <=> Ascorbate + 2 Ferrocytochrome c + 2 H+ (R00640, EC 1.3.2.3). Catalysed by L-galactono-1,4-lactone dehydrogenase: 116132103, 116145983.

## Tetrahydrofolate biosynthesis, GTP => THF (module M00126, complete in this genome)
(1) GTP => Formamidopyrimidine nucleoside triphosphate. GTP + H2O <=> Formamidopyrimidine nucleoside triphosphate (R00428, EC 3.5.4.16). Catalysed by GTP cyclohydrolase IA: 116144260.
(2) Formamidopyrimidine nucleoside triphosphate => 2,5-Diaminopyrimidine nucleoside triphosphate. Formamidopyrimidine nucleoside triphosphate + H2O <=> 2,5-Diaminopyrimidine nucleoside triphosphate + Formate (R05046, EC 3.5.4.16). Catalysed by GTP cyclohydrolase IA: 116144260.
(3) 2,5-Diaminopyrimidine nucleoside triphosphate <=> 2,5-Diamino-6-(5'-triphosphoryl-3',4'-trihydroxy-2'-oxopentyl)-amino-4-oxopyrimidine (R05048, EC 3.5.4.16). Catalysed by GTP cyclohydrolase IA: 116144260.
(4) 2,5-Diamino-6-(5'-triphosphoryl-3',4'-trihydroxy-2'-oxopentyl)-amino-4-oxopyrimidine => 7,8-Dihydroneopterin 3'-triphosphate. 7,8-Dihydroneopterin 3'-triphosphate + H2O <=> 2,5-Diamino-6-(5'-triphosphoryl-3',4'-trihydroxy-2'-oxopentyl)-amino-4-oxopyrimidine (R04639, EC 3.5.4.16). Catalysed by GTP cyclohydrolase IA: 116144260.
(5) 7,8-Dihydroneopterin 3'-triphosphate => Dihydroneopterin phosphate. Reaction R04638. No gene is listed for this step.
(6) Dihydroneopterin phosphate => 7,8-Dihydroneopterin. Reaction R04621. No gene is listed for this step.
  Alternative to steps 5-6: 7,8-Dihydroneopterin 3'-triphosphate => 7,8-Dihydroneopterin. 7,8-Dihydroneopterin 3'-triphosphate + 3 H2O <=> 7,8-Dihydroneopterin + 3 Orthophosphate (R04620, EC 3.1.3.1). Catalysed by alkaline phosphatase D: 116128605.
(7) 7,8-Dihydroneopterin => 6-(Hydroxymethyl)-7,8-dihydropterin. 7,8-Dihydroneopterin <=> Glycolaldehyde + 6-(Hydroxymethyl)-7,8-dihydropterin (R03504, EC 4.1.2.25). Catalysed by 7,8-dihydroneopterin aldolase/epimerase/oxygenase: 116138285.
(8) 6-(Hydroxymethyl)-7,8-dihydropterin => 6-Hydroxymethyl-7,8-dihydropterin diphosphate. ATP + 6-(Hydroxymethyl)-7,8-dihydropterin <=> AMP + 6-Hydroxymethyl-7,8-dihydropterin diphosphate (R03503, EC 2.7.6.3). Catalysed by 2-amino-4-hydroxy-6-hydroxymethyldihydropteridine diphosphokinase / dihydropteroate synthase: 116132901, 116132905.
(9) From the product of step 7: 6-(Hydroxymethyl)-7,8-dihydropterin => Dihydropteroate. 6-(Hydroxymethyl)-7,8-dihydropterin + 4-Aminobenzoate <=> Dihydropteroate + H2O (R03066, EC 2.5.1.15). Catalysed by 2-amino-4-hydroxy-6-hydroxymethyldihydropteridine diphosphokinase / dihydropteroate synthase: 116132901, 116132905.
(10) From the product of step 8: 6-Hydroxymethyl-7,8-dihydropterin diphosphate => Dihydropteroate. 6-Hydroxymethyl-7,8-dihydropterin diphosphate + 4-Aminobenzoate <=> Diphosphate + Dihydropteroate (R03067, EC 2.5.1.15). Catalysed by 2-amino-4-hydroxy-6-hydroxymethyldihydropteridine diphosphokinase / dihydropteroate synthase: 116132901, 116132905.
(11) Dihydropteroate => Dihydrofolate. ATP + Dihydropteroate + L-Glutamate <=> ADP + Orthophosphate + Dihydrofolate (R02237, EC 6.3.2.12, 6.3.2.17). Catalysed by folylpolyglutamate synthase: 116116844, 116116846, 116132477; dihydrofolate synthase: 116106498, 116106499.
(12) Dihydrofolate <=> Tetrahydrofolate. Tetrahydrofolate + NAD+ <=> Dihydrofolate + NADH + H+ (R00936, EC 1.5.1.3). Catalysed by dihydrofolate reductase / thymidylate synthase: 116127617. Alternatively: Tetrahydrofolate + NADP+ <=> Dihydrofolate + NADPH + H+ (R00939, EC 1.5.1.3). Catalysed by dihydrofolate reductase / thymidylate synthase: 116127617.

## Tocopherol/tocotorienol biosynthesis, homogentisate + phytyl/geranylgeranyl-PP => tocopherol/tocotorienol (module M00112, complete in this genome)
(1) Phytyl diphosphate + Homogentisate => 2-Methyl-6-phytylquinol. Phytyl diphosphate + Homogentisate <=> 2-Methyl-6-phytylquinol + Diphosphate + CO2 (R07500, EC 2.5.1.115). Catalysed by homogentisate phytyltransferase / homogentisate geranylgeranyltransferase: 116114802, 116114832, 116119517, 116119520, 116138172.
(2) 2-Methyl-6-phytylquinol => 2,3-Dimethyl-5-phytylquinol. 2-Methyl-6-phytylquinol + S-Adenosyl-L-methionine <=> 2,3-Dimethyl-5-phytylquinol + S-Adenosyl-L-homocysteine (R07501, EC 2.1.1.295). Catalysed by MPBQ/MSBQ methyltransferase: 116131110, 116145854, 116146149.
(3) 2,3-Dimethyl-5-phytylquinol <=> gamma-Tocopherol (R07502, EC 5.5.1.24). Catalysed by tocopherol cyclase: 116114612, 116114613.
(4) gamma-Tocopherol => alpha-Tocopherol. S-Adenosyl-L-methionine + gamma-Tocopherol <=> S-Adenosyl-L-homocysteine + alpha-Tocopherol (R07236, EC 2.1.1.95). Catalysed by tocopherol O-methyltransferase: 116113145, 116128697.
(5) From the product of step 1: 2-Methyl-6-phytylquinol <=> delta-Tocopherol (R07503, EC 5.5.1.24). Catalysed by tocopherol cyclase: 116114612, 116114613.
(6) delta-Tocopherol => beta-Tocopherol. delta-Tocopherol + S-Adenosyl-L-methionine <=> beta-Tocopherol + S-Adenosyl-L-homocysteine (R07504, EC 2.1.1.95). Catalysed by tocopherol O-methyltransferase: 116113145, 116128697.
(7) From the substrate of step 1: Geranylgeranyl diphosphate + Homogentisate => 6-Geranylgeranyl-2-methylbenzene-1,4-diol. Geranylgeranyl diphosphate + Homogentisate <=> Diphosphate + 6-Geranylgeranyl-2-methylbenzene-1,4-diol + CO2 (R10708, EC 2.5.1.116). Catalysed by homogentisate phytyltransferase / homogentisate geranylgeranyltransferase: 116114802, 116114832, 116119517, 116119520, 116138172.
(8) 6-Geranylgeranyl-2-methylbenzene-1,4-diol => 6-Geranylgeranyl-2,3-dimethylbenzene-1,4-diol. S-Adenosyl-L-methionine + 6-Geranylgeranyl-2-methylbenzene-1,4-diol <=> S-Adenosyl-L-homocysteine + 6-Geranylgeranyl-2,3-dimethylbenzene-1,4-diol (R10710, EC 2.1.1.295). Catalysed by MPBQ/MSBQ methyltransferase: 116131110, 116145854, 116146149.
(9) 6-Geranylgeranyl-2,3-dimethylbenzene-1,4-diol => gamma-Tocotrienol. gamma-Tocotrienol <=> 6-Geranylgeranyl-2,3-dimethylbenzene-1,4-diol (R10624, EC 5.5.1.24). Catalysed by tocopherol cyclase: 116114612, 116114613.
(10) gamma-Tocotrienol => alpha-Tocotrienol. S-Adenosyl-L-methionine + gamma-Tocotrienol <=> S-Adenosyl-L-homocysteine + alpha-Tocotrienol (R10491, EC 2.1.1.95). Catalysed by tocopherol O-methyltransferase: 116113145, 116128697.
(11) From the product of step 7: 6-Geranylgeranyl-2-methylbenzene-1,4-diol => delta-Tocotrienol. delta-Tocotrienol <=> 6-Geranylgeranyl-2-methylbenzene-1,4-diol (R10623, EC 5.5.1.24). Catalysed by tocopherol cyclase: 116114612, 116114613.
(12) delta-Tocotrienol => beta-Tocotrienol. S-Adenosyl-L-methionine + delta-Tocotrienol <=> S-Adenosyl-L-homocysteine + beta-Tocotrienol (R10492, EC 2.1.1.95). Catalysed by tocopherol O-methyltransferase: 116113145, 116128697.

## Pyrimidine ribonucleotide biosynthesis, UMP => UDP/UTP,CDP/CTP (module M00052, complete in this genome)
(1) UMP <=> UDP. ATP + UMP <=> ADP + UDP (R00158, EC 2.7.4.14, 2.7.4.22). Catalysed by uridylate kinase: 116141717; UMP-CMP kinase: 116124287, 116126596, 116135988, 116137790, 116137791.
(2) UDP <=> UTP. ATP + UDP <=> ADP + UTP (R00156, EC 2.7.4.6). Catalysed by nucleoside-diphosphate kinase: 116109242, 116124783, 116135973.
(3) UTP => CTP. ATP + UTP + Ammonia <=> ADP + Orthophosphate + CTP (R00571, EC 6.3.4.2). Catalysed by CTP synthase: 116134567, 116142012, 116146536, 116146744. Alternatively: ATP + UTP + L-Glutamine + H2O <=> ADP + Orthophosphate + CTP + L-Glutamate (R00573, EC 6.3.4.2). Catalysed by CTP synthase: 116134567, 116142012, 116146536, 116146744.
(4) CTP <=> CDP. ATP + CDP <=> ADP + CTP (R00570, EC 2.7.4.6). Catalysed by nucleoside-diphosphate kinase: 116109242, 116124783, 116135973.

## NAD biosynthesis, aspartate => quinolinate => NAD (module M00115, complete in this genome)
(1) L-Aspartate => Iminoaspartate. L-Aspartate + Oxygen <=> Iminoaspartate + Hydrogen peroxide (R00481, EC 1.4.3.16). Catalysed by L-aspartate oxidase: 116123653.
(2) Iminoaspartate => Quinolinate. Quinolinate + 2 H2O + Orthophosphate <=> Iminoaspartate + Glycerone phosphate (R04292, EC 2.5.1.72). Catalysed by quinolinate synthase: 116137189.
(3) Quinolinate => Nicotinate D-ribonucleotide. Nicotinate D-ribonucleotide + Diphosphate + CO2 <=> Quinolinate + 5-Phospho-alpha-D-ribose 1-diphosphate (R03348, EC 2.4.2.19). Catalysed by nicotinate-nucleotide pyrophosphorylase (carboxylating): 116113605, 116113782.
(4) Nicotinate D-ribonucleotide => Deamino-NAD+. ATP + Nicotinate D-ribonucleotide <=> Diphosphate + Deamino-NAD+ (R03005, EC 2.7.7.1, 2.7.7.18). Catalysed by nicotinamide mononucleotide adenylyltransferase: 116145082.
(5) Deamino-NAD+ => NAD+. ATP + Deamino-NAD+ + L-Glutamine + H2O <=> AMP + Diphosphate + NAD+ + L-Glutamate (R00257, EC 6.3.5.1). Catalysed by NAD+ synthase (glutamine-hydrolysing): 116106595, 116106611.

## Coenzyme A biosynthesis, pantothenate => CoA (module M00120, complete in this genome)
(1) Pantothenate => D-4'-Phosphopantothenate. ATP + Pantothenate <=> ADP + D-4'-Phosphopantothenate (R03018, EC 2.7.1.33). Catalysed by type II pantothenate kinase: 116135457.
(2) D-4'-Phosphopantothenate => (R)-4'-Phosphopantothenoyl-L-cysteine. ATP + D-4'-Phosphopantothenate + L-Cysteine <=> AMP + Diphosphate + (R)-4'-Phosphopantothenoyl-L-cysteine (R04230, EC 6.3.2.51). Catalysed by phosphopantothenate---cysteine ligase (ATP): 116126091, 116131539.
(3) (R)-4'-Phosphopantothenoyl-L-cysteine => Pantetheine 4'-phosphate. (R)-4'-Phosphopantothenoyl-L-cysteine <=> Pantetheine 4'-phosphate + CO2 (R03269, EC 4.1.1.36). Catalysed by phosphopantothenoylcysteine decarboxylase: 116110067, 116142245, 116142247, 116146982.
(4) Pantetheine 4'-phosphate => Dephospho-CoA. ATP + Pantetheine 4'-phosphate <=> Diphosphate + Dephospho-CoA (R03035, EC 2.7.7.3). Catalysed by pantetheine-phosphate adenylyltransferase: 116113118, 116129039.
(5) Dephospho-CoA => CoA. ATP + Dephospho-CoA <=> ADP + CoA (R00130, EC 2.7.1.24). Catalysed by dephospho-CoA kinase: 116117103, 116141305.

## Biotin biosynthesis, pimeloyl-ACP/CoA => biotin (module M00123, complete in this genome)
(1) Pimeloyl-[acyl-carrier protein] => 8-Amino-7-oxononanoate. Pimeloyl-[acyl-carrier protein] + L-Alanine <=> 8-Amino-7-oxononanoate + Acyl-carrier protein + CO2 (R10124, EC 2.3.1.47). Catalysed by 8-amino-7-oxononanoate synthase: 116146233.
(2) New starting compound: Pimeloyl-CoA => 8-Amino-7-oxononanoate. Pimeloyl-CoA + L-Alanine <=> 8-Amino-7-oxononanoate + CoA + CO2 (R03210, EC 2.3.1.47). Catalysed by 8-amino-7-oxononanoate synthase: 116146233.
(3) 8-Amino-7-oxononanoate => 7,8-Diaminononanoate. S-Adenosyl-L-methionine + 8-Amino-7-oxononanoate <=> S-Adenosyl-4-methylthio-2-oxobutanoate + 7,8-Diaminononanoate (R03231, EC 2.6.1.62). Catalysed by bifunctional dethiobiotin synthetase / spermidine---8-amino-7-oxononanoate transaminase: 116111982.
(4) 7,8-Diaminononanoate => Dethiobiotin. ATP + 7,8-Diaminononanoate + CO2 <=> ADP + Orthophosphate + Dethiobiotin (R03182, EC 6.3.3.3). Catalysed by bifunctional dethiobiotin synthetase / spermidine---8-amino-7-oxononanoate transaminase: 116111982.
(5) Dethiobiotin => Biotin. Dethiobiotin + Sulfur donor + 2 S-Adenosyl-L-methionine + 2 e- + 2 H+ <=> Biotin + 2 L-Methionine + 2 5'-Deoxyadenosine (R01078, EC 2.8.1.6). Catalysed by biotin synthase: 116146030.

## Molybdenum cofactor biosynthesis, GTP => molybdenum cofactor (module M00880, complete in this genome)
(1) GTP => (8S)-3',8-Cyclo-7,8-dihydroguanosine 5'-triphosphate. GTP + S-Adenosyl-L-methionine + Reduced acceptor <=> (8S)-3',8-Cyclo-7,8-dihydroguanosine 5'-triphosphate + 5'-Deoxyadenosine + L-Methionine + Acceptor (R09394, EC 4.1.99.22). Catalysed by GTP 3',8-cyclase: 116133216, 116133222.
(2) (8S)-3',8-Cyclo-7,8-dihydroguanosine 5'-triphosphate => Precursor Z. (8S)-3',8-Cyclo-7,8-dihydroguanosine 5'-triphosphate + H2O <=> Precursor Z + Diphosphate (R11372, EC 4.6.1.17). Catalysed by cyclic pyranopterin monophosphate synthase: 116121498, 116121582.
(3) Precursor Z => Molybdopterin. Precursor Z + 2 Thiocarboxy-[sulfur-carrier protein] <=> Molybdopterin + 2 Sulfur-carrier protein (R09395, EC 2.8.1.12). Catalysed by molybdopterin synthase catalytic subunit: 116107668, 116135215.
(4) Molybdopterin => Adenylated molybdopterin. ATP + Molybdopterin <=> Diphosphate + Adenylated molybdopterin (R09726, EC 2.7.7.75). Catalysed by gephyrin: 116130598.
(5) Adenylated molybdopterin => Molybdoenzyme molybdenum cofactor. Adenylated molybdopterin + Molybdate <=> Molybdoenzyme molybdenum cofactor + AMP + H2O (R09735, EC 2.10.1.1). Catalysed by gephyrin: 116130598.

## Adenine ribonucleotide biosynthesis, IMP => ADP,ATP (module M00049, complete in this genome)
(1) IMP => N6-(1,2-Dicarboxyethyl)-AMP. GTP + IMP + L-Aspartate <=> GDP + Orthophosphate + N6-(1,2-Dicarboxyethyl)-AMP (R01135, EC 6.3.4.4). Catalysed by adenylosuccinate synthase: 116109639.
(2) N6-(1,2-Dicarboxyethyl)-AMP => AMP. N6-(1,2-Dicarboxyethyl)-AMP <=> Fumarate + AMP (R01083, EC 4.3.2.2). Catalysed by adenylosuccinate lyase: 116117151.
(3) AMP => ADP. ATP + AMP <=> 2 ADP (R00127, EC 2.7.4.3). Catalysed by adenylate kinase: 116107881, 116107962, 116111518, 116115085, 116119488, 116119490, 116122139, 116126445, 116140787; adenylate kinase: 116114418, 116114421.
(4) ADP => ATP. ATP + NDP <=> ADP + Nucleoside triphosphate (R00331, EC 2.7.4.6). Catalysed by nucleoside-diphosphate kinase: 116109242, 116124783, 116135973.

## C1-unit interconversion, prokaryotes (module M00140, complete in this genome)
(1) Tetrahydrofolate => 5,10-Methylenetetrahydrofolate. 5,10-Methylenetetrahydrofolate + Glycine + H2O <=> Tetrahydrofolate + L-Serine (R00945, EC 2.1.2.1). Catalysed by glycine hydroxymethyltransferase: 116110050, 116123294, 116124778, 116131490, 116136957, 116137681, 116140086, 116143940.
(2) 5,10-Methylenetetrahydrofolate <=> 5,10-Methenyltetrahydrofolate. 5,10-Methylenetetrahydrofolate + NADP+ <=> 5,10-Methenyltetrahydrofolate + NADPH (R01220, EC 1.5.1.5). Catalysed by methylenetetrahydrofolate dehydrogenase (NADP+) / methenyltetrahydrofolate cyclohydrolase: 116120170, 116137036.
(3) 5,10-Methenyltetrahydrofolate <=> 10-Formyltetrahydrofolate. 5,10-Methenyltetrahydrofolate + H2O <=> 10-Formyltetrahydrofolate + H+ (R01655, EC 3.5.4.9). Catalysed by methylenetetrahydrofolate dehydrogenase (NADP+) / methenyltetrahydrofolate cyclohydrolase: 116120170, 116137036.
(4) 10-Formyltetrahydrofolate => Tetrahydrofolate. Tetrahydrofolate + Formate + ATP <=> ADP + Orthophosphate + 10-Formyltetrahydrofolate (R00943, EC 6.3.4.3). Catalysed by formate--tetrahydrofolate ligase: 116117128.

## Lipoic acid biosynthesis, plants and bacteria, octanoyl-ACP => dihydrolipoyl-E2/H (module M00881, complete in this genome)
(1) Octanoyl-[acp] => [Lipoyl-carrier protein E2]-N6-octanoyl-L-lysine. Octanoyl-[acp] + Lipoyl-carrier protein E2 <=> [Lipoyl-carrier protein E2]-N6-octanoyl-L-lysine + Acyl-carrier protein (R12427, EC 2.3.1.181). Catalysed by lipoyl(octanoyl) transferase: 116110626.
